One subsystem of 1603886.0 (lanl/friendlyNets), a genome-scale metabolic model of Bifidobacterium lemurum: 14 reactions and 16 genes.
The model file names no subsystems; reactions are grouped by the subsystem or pathway that their identifiers have in BiGG, VMH, KEGG or MetaCyc, so a group may be only a fragment of its pathway.

reaction | equation | compartment | EC | gene rule | PMID
O-acetyl-L-homoserine acetate-lyase (L-homocysteine forming) | H2S2O3 + O-Acetyl-L-homoserine + trdrd → Sulfite + Acetate + H+ + Homocysteine + trdox | cytosol | - | QOL34182.1 or QOL34026.1 | -
5-Methyltetrahydropteroyltri-L-glutamate:L-homocysteine S-methyltransferase | Homocysteine + 5-Methyltetrahydropteroyltri-L-glutamate ⇌ L-Methionine + Tetrahydropteroyltri-L-glutamate | cytosol | 2.1.1.14 | QOL34065.1 | -
ATP:L-methionine S-adenosyltransferase | H2O + ATP + L-Methionine → Phosphate + PPi + S-Adenosyl-L-methionine + H+ | cytosol | 2.5.1.6 | QOL33639.1 | -
L-methionine methanethiol-lyase (deaminating;2-oxobutanoate-forming) | H2O + L-Methionine ⇌ MTTL + NH3 + 2-Oxobutyrate | cytosol | 4.4.1.11 | QOL33399.1 | -
S-Adenosyl-L-homocysteine hydrolase | H2O + S-Adenosyl-homocysteine ⇌ Homocysteine + Adenosine | cytosol | 3.3.1.1 | QOL33461.1 | -
L-Cysteine hydrogen-sulfide-lyase (deaminating; pyruvate-forming) | L-Cysteine + H2O → NH3 + Pyruvate + H+ + H2S | cytosol | 4.1.99.1, 4.4.1.1, 4.4.1.28 | QOL33548.1 | -
O4-succinyl-L-homoserine:hydrogen sulfide S-(3-amino-3-carboxypropyl)transferase | H2S + O-Succinyl-L-homoserine → Succinate + Homocysteine | cytosol | 2.5.1.-, 2.5.1.48 | QOL34182.1 or QOL34026.1 | -
O-Succinyl-L-homoserine succinate-lyase (adding cysteine) | L-Cysteine + O-Succinyl-L-homoserine ⇌ Succinate + H+ + (2R)-2-azaniumyl-4-{[(2R)-2-azaniumyl-2-carboxylatoethyl]sulfanyl}butanoate | cytosol | 2.5.1.48, 4.2.99.9 | QOL34182.1 or QOL34026.1 | -
O-acetyl-L-homoserine:hydrogen sulfide S-(3-amino-3-carboxypropyl)transferase | H2S + O-Acetyl-L-homoserine → Acetate + Homocysteine | cytosol | 2.5.1.49, 4.2.99.10 | QOL34182.1 or QOL34026.1 | -
S-Adenosyl-L-homocysteine homocysteinylribohydrolase | H2O + S-Adenosyl-homocysteine ⇌ Adenine + S-Ribosylhomocysteine | cytosol | 3.2.2.9 | QOL33372.1 | -
Methylthioadenosine methylthioribohydrolase | 5-Methylthioadenosine + H2O ⇌ Adenine + 5-Methylthio-D-ribose | cytosol | 3.2.2.16, 3.2.2.9 | QOL33372.1 and QOL33372.1 | -
L-Cysteine:2-oxoglutarate aminotransferase | 2-Oxoglutarate + L-Cysteine ⇌ Mercaptopyruvate + L-Glutamate | cytosol | 2.6.1.1, 2.6.1.3 | QOL33948.1 or QOL35015.1 or QOL35358.1 or QOL34234.1 or QOL34488.1 | -
S-Adenosylmethioninamine:putrescine 3-aminopropyltransferase | Putrescine + S-Adenosylmethioninamine → Spermidine + H+ + 5-Methylthioadenosine | cytosol | 2.5.1.16 | QOL35543.1 or QOL35302.1 | -
Succinyl-CoA:L-homoserine O-succinyltransferase | Succinyl-CoA + L-Homoserine → CoA + O-Succinyl-L-homoserine | cytosol | 2.3.1.46 | QOL33336.1 | -

Subsystem: Cysteine and methionine metabolism